2-Acyl-sn-glycero-3-phosphoethanolamine (N-C14:0) metabolism (SMP0702777)

Organism: Halanaerobium hydrogeniformans
Category: Metabolite Pathway / Metabolic
Propagated by homology from SMP0653515

Summary:
The metabolism of 1-Acyl-sn-glycero-3-phosphoethanolamine compounds represents a tightly coordinated sequence of biosynthetic and degradative processes that connect lipid metabolism with central carbon pathways such as glycolysis. The pathway typically begins with the formation of glycerol 3-phosphate, generated through the NADPH-dependent reduction of dihydroxyacetone phosphate (DHAP) by glycerol-3-phosphate dehydrogenase, linking the lipid pathway to glycolytic intermediates. This glycerol 3-phosphate then serves as a foundational scaffold for phospholipid biosynthesis. In the first acylation step, glycerol-3-phosphate acyltransferase transfers an acyl group from a corresponding acyl-CoA (such as lauroyl-, myristoyl-, or palmitoyl-CoA) to the sn-1 position, producing a lysophosphatidic acid (LysoPA) species. A second acyl chain, typically unsaturated, is added at the sn-2 position by 1-acylglycerol-3-phosphate O-acyltransferase, forming a fully acylated phosphatidic acid (PA). This PA is then activated by CDP-diglyceride synthetase using cytidine triphosphate (CTP) to yield CDP-diacylglycerol (CDP-DG), a key intermediate in the biosynthesis of phospholipids. Through the action of phosphatidylserine synthase, L-serine is incorporated to form phosphatidylserine (PS), which is subsequently decarboxylated by phosphatidylserine decarboxylase to produce phosphatidylethanolamine (PE). This PE can then undergo N-acylation of its ethanolamine headgroup, catalyzed by phospholipase A1, which transfers an additional acyl group (often saturated) from an acyl-CoA to form 1-Acyl-sn-glycero-3-phosphoethanolamine (N-acyl-PE). At this point, the N-acyl-PE molecule may function as a membrane-associated signaling or structural lipid. However, it can also be routed back into central metabolism. Glycerophosphoryl diester phosphodiesterase hydrolyzes the compound to yield 1-acyl-sn-glycerol 3-phosphate, ethanolamine, and a proton. The liberated ethanolamine is further catabolized by ethanolamine ammonia-lyase, which converts it into acetaldehyde and ammonia. Acetaldehyde is then oxidized by acetaldehyde dehydrogenase in the presence of NAD⁺ and Coenzyme A to form acetyl-CoA, a core metabolic intermediate that feeds directly into the TCA cycle or glycolysis via the acetyl-CoA.